Lactose/Exchange in an organism or community that the file does not name
Subsystem of iBif452 (opencobra/cobratoolbox), a genome-scale metabolic model of an organism or community that the file does not name. It holds 1 reaction.

Boundary reactions, extracellular space, closed by default: Lactose_C12H22O11.